Thiamine metabolism in Tetrapisispora phaffii (strain ATCC 24235 / CBS 4417 / NBRC 1672 / NRRL Y-8282 / UCD 70-5)
Subsystem of Path2Models BMID000000142237, a genome-scale metabolic model of Tetrapisispora phaffii (strain ATCC 24235 / CBS 4417 / NBRC 1672 / NRRL Y-8282 / UCD 70-5). It holds 8 reactions and 4 genes.
The model assigns no subsystems; reactions are grouped by the KEGG pathway of their KEGG reaction, so a group may be only a fragment of its pathway. Arrows are two-way because the pipeline did not curate directions.

1. ATP:thiamine-diphosphate phosphotransferase, EC 2.7.4.15, 2.7.6.2
   Thiamin triphosphate + ADP <=> ATP + Thiamine diphosphate  (intracellular)
   Genes: THI80
   KEGG R00616

2. ATP:thiamine diphosphotransferase, EC 2.7.6.2
   H(+) + AMP + Thiamine diphosphate <=> ATP + Thiamine  (intracellular)
   Genes: THI80
   KEGG R00619

3. Thiamin-triphosphate phosphohydrolase, EC 3.6.1.28
   Thiamin triphosphate + H2O <=> H(+) + Thiamine diphosphate + phosphate  (intracellular)
   Genes: THI80
   KEGG R00618

4. L-cysteine:[ThiI] sulfurtransferase, EC 2.8.1.7
   L-cysteine zwitterion + [Enzyme]-cysteine <=> L-alanine zwitterion + [Enzyme]-S-sulfanylcysteine  (intracellular)
   Genes: NFS1
   KEGG R07460

5. ATP:4-methyl-5-(2-hydroxyethyl)-thiazole 2-phosphotransferase, EC 2.7.1.50
   H(+) + ADP + 4-methyl-5-(2-phosphonatooxyethyl)thiazole(2-) <=> ATP + 5-(2-hydroxyethyl)-4-methylthiazole  (intracellular)
   Genes: THI6
   KEGG R04448

6. ATP:4-amino-2-methyl-5-phosphomethylpyrimidine phosphotransferase, EC 2.7.4.7
   2-Methyl-4-amino-5-hydroxymethylpyrimidine diphosphate + ADP <=> ATP + 4-amino-2-methyl-5-phosphonatomethylpyrimidine(2-)  (intracellular)
   Genes: THI20
   KEGG R04509

7. ATP:4-amino-5-hydroxymethyl-2-methylpyrimidine 5-phosphotransferase, EC 2.7.1.49
   H(+) + ADP + 4-amino-2-methyl-5-phosphonatomethylpyrimidine(2-) <=> ATP + 4-amino-5-hydroxymethyl-2-methylpyrimidine  (intracellular)
   Genes: THI20
   KEGG R03471

8. 2-methyl-4-amino-5-hydroxymethylpyrimidine-diphosphate:4-methyl-5-(2-phosphoethyl)-thiazole 2-methyl-4-aminopyridine-5-methenyltransferase, EC 2.5.1.3
   H(+) + 2-Methyl-4-amino-5-hydroxymethylpyrimidine diphosphate + 4-methyl-5-(2-phosphonatooxyethyl)thiazole(2-) <=> diphosphate(3-) + thiamine(1+) monophosphate(2-)  (intracellular)
   Genes: THI6
   KEGG R03223